# Cardiolipin Biosynthesis CL(11:0/11:0/i-17:0/19:0) (SMP0182902, PW184594)

Organism: Homo sapiens
Category: Metabolite Pathway / Metabolic

## Description
Cardiolipin (CL) is an important component of the inner mitochondrial membrane where it constitutes about 20% of the total lipid composition. It is essential for the optimal function of numerous enzymes that are involved in mitochondrial energy metabolism (Wikipedia). Cardiolipin biosynthesis occurs mainly in the mitochondria, but there also exists an alternative synthesis route for CDP-diacylglycerol that takes place in the endoplasmic reticulum. This second route may supplement this pathway. All membrane-localized enzymes are coloured dark green in the image. First, dihydroxyacetone phosphate (or glycerone phosphate) from glycolysis is used by the cytosolic enzyme glycerol-3-phosphate dehydrogenase [NAD(+)] to synthesize sn-glycerol 3-phosphate. Second, the mitochondrial outer membrane enzyme glycerol-3-phosphate acyltransferase esterifies an acyl-group to the sn-1 position of sn-glycerol 3-phosphate to form 1-acyl-sn-glycerol 3-phosphate (lysophosphatidic acid or LPA). Third, the enzyme 1-acyl-sn-glycerol-3-phosphate acyltransferase converts LPA into phosphatidic acid (PA or 1,2-diacyl-sn-glycerol 3-phosphate) by esterifying an acyl-group to the sn-2 position of the glycerol backbone. PA is then transferred to the inner mitochondrial membrane to continue cardiolipin synthesis. Fourth, magnesium-dependent phosphatidate cytidylyltransferase catalyzes the conversion of PA into CDP-diacylglycerol. Fifth, CDP-diacylglycerol--glycerol-3-phosphate 3-phosphatidyltransferase synthesizes phosphatidylglycerophosphate (PGP). Sixth, phosphatidylglycerophosphatase and protein-tyrosine phosphatase dephosphorylates PGP to form phosphatidylglycerol (PG). Last, cardiolipin synthase catalyzes the synthesis of cardiolipin by transferring a phosphatidyl group from a second CDP-diacylglycerol to PG. It requires a divalent metal cation cofactor.

## References
PMID 16678169, PMID 21173190, PMID 22409430, PMID 16460752, PMID 24549054, PMID 7772607, PMID 14702039, PMID 17974005